Generated by homology with MetaCyc database (JunGeng/Microbiota-D3): pyrimidine deoxyribonucleotides de novo biosynthesis III
Organism: Limosilactobacillus fermentum IFO 3956
4 reactions and 3 genes.

1. dUDP kinase (DUDPKIN-RXN), EC 2.7.4.6
   ATP + dUDP -> ADP + dUTP  (system)
   Genes: WP_012391281.1

2. thymidylate kinase;dTMP kinase (DTMPKI-RXN), EC 2.7.4.12, 2.7.4.13, 2.7.4.9
   ATP + dTMP -> ADP + dTDP  (system)
   Genes: tmk

3. dTDP kinase (DTDPKIN-RXN), EC 2.7.4.6
   ATP + dTDP -> ADP + dTTP  (system)
   Genes: WP_003681605.1 or WP_012391281.1

4. dCDP kinase (DCDPKIN-RXN), EC 2.7.4.6
   ATP + dCDP -> ADP + dCTP  (system)
   Genes: WP_003681605.1 or WP_012391281.1

Genes: WP_012391281.1, tmk, WP_003681605.1